Model Exported from COBRA Toolbox (pwendering/COMMIT): Reactions with no subsystem (part 3 of 7)
Organism: an organism or community that the file does not name
1483 reactions and 570 genes.

- 3-Hydroxybutanoyl-CoA + Nicotinamide adenine dinucleotide phosphate ⇌ H+ + Acetoacetyl-CoA + Nicotinamide adenine dinucleotide phosphate - reduced in the cytosol. MNXR109694_c, encoded by Soil809|Soil809.peg.2127.
- Ubiquinone + Succinate → Ubiquinol + Fumarate in the cytosol. MNXR123892_c, encoded by Soil809|Soil809.peg.1423 or Soil809|Soil809.peg.1426 or Soil809|Soil809.peg.1425 or Soil809|Soil809.peg.1424.
- N(omega)-(L-Arginino)succinate ⇌ L-Arginine + Fumarate in the cytosol. MNXR138059_c, encoded by Soil809|Soil809.peg.2405 or Soil809|Soil809.peg.5.
- H2O + L-Arginine → Urea + Ornithine in the cytosol. MNXR95945_c, encoded by Soil809|Soil809.peg.1859.
- Urea + CO2 + H2O + ATP → 2 H+ + Allophanate + ADP + Phosphate in the cytosol. MNXR124092_c, encoded by Soil809|Soil809.peg.1811 or Soil809|Soil809.peg.1444 or Soil809|Soil809.peg.2367.
- 3 H+ + Allophanate + H2O → 2 CO2 + 2 Ammonium in the cytosol. MNXR95786_c, encoded by Soil809|Soil809.peg.620.
- Carbamoyl phosphate + Ornithine ⇌ H+ + L-Citrulline + Phosphate in the cytosol. MNXR102137_c, encoded by Soil809|Soil809.peg.6.
- L-Citrulline + ATP + L-Aspartate → H+ + Diphosphate + AMP + N(omega)-(L-Arginino)succinate in the cytosol. MNXR138060_c, encoded by Soil809|Soil809.peg.2405.
- L-Citrulline + ATP + L-Aspartate → H+ + Diphosphate + AMP + L Argininosuccinate in the cytosol. MNXR95949_c, encoded by Soil809|Soil809.peg.2405.
- ATP + L-Aspartate + Citrulline ⇌ 2 H+ + Diphosphate + AMP + L Argininosuccinate in the cytosol. MNXR141914_c, encoded by Soil809|Soil809.peg.2405.
- L Argininosuccinate → L-Arginine + Fumarate in the cytosol. MNXR95948_c, encoded by Soil809|Soil809.peg.5.
- Pyruvate + L-Arginine ⇌ 5-guanidino-2-oxopentanoate + L-Alanine in the cytosol. MNXR96038_c, encoded by Soil809|Soil809.peg.1250.
- H+ + 5-guanidino-2-oxopentanoate → CO2 + 4-guanidinobutyraldehyde in the cytosol. MNXR102132_c, encoded by Soil809|Soil809.peg.1583 or Soil809|Soil809.peg.1303.
- 4-guanidinobutyraldehyde + H2O + Nicotinamide adenine dinucleotide → 2 H+ + Nicotinamide adenine dinucleotide - reduced + 4 Guanidinobutanoate in the cytosol. MNXR100083_c, encoded by Soil809|Soil809.peg.2013 or Soil809|Soil809.peg.1900 or Soil809|Soil809.peg.305 or Soil809|Soil809.peg.1568.
- 4 Guanidinobutanoate + H2O → Urea + 4-Aminobutanoate in the cytosol. MNXR100467_c, encoded by Soil809|Soil809.peg.1801.
- 4-Aminobutanoate + Pyruvate ⇌ Succinic semialdehyde + L-Alanine in the cytosol. MNXR113544_c, encoded by Soil809|Soil809.peg.1898.
- Succinic semialdehyde + H2O + Nicotinamide adenine dinucleotide → 2 H+ + Nicotinamide adenine dinucleotide - reduced + Succinate in the cytosol. MNXR104540_c, encoded by Soil809|Soil809.peg.1389 or Soil809|Soil809.peg.195 or Soil809|Soil809.peg.2390.
- Succinate + Nicotinamide adenine dinucleotide ⇌ H+ + Nicotinamide adenine dinucleotide - reduced + Fumarate in the cytosol. MNXR106516_c, encoded by Soil809|Soil809.peg.1424.
- L-Aspartate + Fumarate → H+ + Succinate + Iminoaspartate in the cytosol. MNXR96093_c, encoded by Soil809|Soil809.peg.2037.
- Succinyl-CoA + (S)-malate ⇌ (S)-malyl-CoA + Succinate in the cytosol. MNXR106517_c, encoded by Soil809|Soil809.peg.1299.
- Coenzyme A + ATP + (S)-malate ⇌ (S)-malyl-CoA + ADP + Phosphate in the cytosol. MNXR106887_c, encoded by Soil809|Soil809.peg.649 or Soil809|Soil809.peg.650.
- L-selenocysteine + O-Succinyl-L-homoserine ⇌ Succinate + L-selenocystathionine in the cytosol. MNXR104634_c, encoded by Soil809|Soil809.peg.1271.
- H2O + L-selenocystathionine ⇌ 2 Ammonium + 2-Oxobutanoate + L-selenocysteine in the cytosol. MNXR104315_c, encoded by Soil809|Soil809.peg.1271.
- L-selenocysteine + a reduced unknown electron carrier → 2 H+ + L-Alanine + 2 hydrogen selenide + 2 an oxidized unknown electron carrier in the cytosol. MNXR123878_c, encoded by Soil809|Soil809.peg.522.
- H2O + L-Alanine + Nicotinamide adenine dinucleotide → H+ + Nicotinamide adenine dinucleotide - reduced + Ammonium + Pyruvate in the cytosol. MNXR95687_c, encoded by Soil809|Soil809.peg.1878 or Soil809|Soil809.peg.1910.
- Neu5Ac ⇌ Pyruvate + N-Acetyl-D-mannosamine in the cytosol. MNXR95296_c, encoded by Soil809|Soil809.peg.1703.
- Malonate semialdehyde + L-Alanine ⇌ Beta-Alanine + Pyruvate in the cytosol. MNXR95865_c, encoded by Soil809|Soil809.peg.1898.
- Beta-Alanine + ATP + (R)-Pantoate → H+ + Diphosphate + AMP + (R)-Pantothenate in the cytosol. MNXR102345_c, encoded by Soil809|Soil809.peg.1160.
- ATP + (R)-Pantothenate → H+ + D-4'-Phosphopantothenate + ADP in the cytosol. MNXR103050_c, encoded by Soil809|Soil809.peg.685.
- D-4'-Phosphopantothenate + L-Cysteine + CTP → H+ + CDP + N-((R)-4-Phosphopantothenoyl)-L-cysteine + Phosphate in the cytosol. MNXR103118_c, encoded by Soil809|Soil809.peg.2186.
- ATP + CMP ⇌ CDP + ADP in the cytosol. MNXR97047_c, encoded by Soil809|Soil809.peg.1160 or Soil809|Soil809.peg.2461.
- CDP + Reduced thioredoxin → Oxidized thioredoxin + H2O + DCDP in the cytosol. MNXR104064_c, encoded by Soil809|Soil809.peg.1131 or Soil809|Soil809.peg.981 or (Soil809|Soil809.peg.500 and Soil809|Soil809.peg.502).
- H+ + Oxidized thioredoxin + Nicotinamide adenine dinucleotide phosphate - reduced → Nicotinamide adenine dinucleotide phosphate + Reduced thioredoxin in the cytosol. MNXR104766_c, encoded by Soil809|Soil809.peg.1131 or Soil809|Soil809.peg.981 or Soil809|Soil809.peg.982.
- L-Methionine Sulfoxide + Reduced thioredoxin → Oxidized thioredoxin + H2O + L-Methionine in the cytosol. MNXR101484_c, encoded by Soil809|Soil809.peg.1131 or Soil809|Soil809.peg.2415 or Soil809|Soil809.peg.981 or (Soil809|Soil809.peg.1131 and Soil809|Soil809.peg.1784) or (Soil809|Soil809.peg.1784 and Soil809|Soil809.peg.981).
- H+ + Thiosulfate + O Acetyl L homoserine C6H11NO4 + 2 Reduced thioredoxin ⇌ 2 Sulfite + 2 Oxidized thioredoxin + Acetate + L-Homocysteine in the cytosol. MNXR138033_c, encoded by Soil809|Soil809.peg.1271 or Soil809|Soil809.peg.1848 or Soil809|Soil809.peg.484.
- S-Sulfo-L-cysteine + 2 Reduced glutathione ⇌ H+ + Sulfite + Oxidized glutathione + L-Cysteine in the cytosol. MNXR104299_c, no gene assigned.
- 5 H+ + 3 Nicotinamide adenine dinucleotide - reduced + Sulfite → 3 H2O + 3 Nicotinamide adenine dinucleotide + Hydrogen sulfide in the cytosol. MNXR104457_c, no gene assigned.
- O Acetyl L homoserine C6H11NO4 + Hydrogen sulfide → H+ + Acetate + L-Homocysteine in the cytosol. MNXR138035_c, encoded by Soil809|Soil809.peg.484.
- L-Cysteine + L-Homocysteine → L-Cystathionine + Hydrogen sulfide in the cytosol. MNXR140988_c, encoded by Soil809|Soil809.peg.1270.
- H2O + L-Cystathionine → 2 Ammonium + 2-Oxobutanoate + L-Cysteine in the cytosol. MNXR97012_c, encoded by Soil809|Soil809.peg.1271.
- D-4'-Phosphopantothenate + L-Cysteine + CTP → H+ + Diphosphate + CMP + N-((R)-4-Phosphopantothenoyl)-L-cysteine in the cytosol. MNXR103119_c, encoded by Soil809|Soil809.peg.2186.
- H+ + N-((R)-4-Phosphopantothenoyl)-L-cysteine → CO2 + Pantetheine 4'-phosphate in the cytosol. MNXR138714_c, encoded by Soil809|Soil809.peg.2186.
- H+ + ATP + Pantetheine 4'-phosphate → Diphosphate + Dephospho-CoA in the cytosol. MNXR138056_c, encoded by Soil809|Soil809.peg.1664.
- ATP + Dephospho-CoA → H+ + Coenzyme A + ADP in the cytosol. MNXR97762_c, encoded by Soil809|Soil809.peg.2217.
- ATP + Phosphopantetheine ⇌ Diphosphate + Dephospho-CoA in the cytosol. MNXR141973_c, encoded by Soil809|Soil809.peg.1664.
- H+ + N-((R)-4-Phosphopantothenoyl)-L-cysteine → CO2 + Phosphopantetheine in the cytosol. MNXR141985_c, encoded by Soil809|Soil809.peg.2186 and Soil809|Soil809.peg.2186.
- H+ + N-((R)-4-Phosphopantothenoyl)-L-cysteine → CO2 + 4'-phosphopantetheine in the cytosol. MNXR103098_c, encoded by Soil809|Soil809.peg.2186.
- H+ + ATP + 4'-phosphopantetheine → Diphosphate + Dephospho-CoA in the cytosol. MNXR95892_c, encoded by Soil809|Soil809.peg.1664.
- ATP + D-4'-Phosphopantothenate + L-Cysteine → H+ + Diphosphate + AMP + N-((R)-4-Phosphopantothenoyl)-L-cysteine in the cytosol. MNXR103120_c, encoded by Soil809|Soil809.peg.2186.
- H2O + L-Cysteine → H+ + Ammonium + Pyruvate + Hydrogen sulfide in the cytosol. MNXR96994_c, encoded by Soil809|Soil809.peg.1271.
- L-Lactate + 2 Ferricytochrome c C42H52FeN8O6S2 ⇌ 2 H+ + Pyruvate + 2 Cytochrome c2 plus in the cytosol. MNXR138959_c, encoded by Soil809|Soil809.peg.857 or Soil809|Soil809.peg.2379.
- Ammonium + Chorismate ⇌ H+ + Anthranilate + H2O + Pyruvate in the cytosol. MNXR95844_c, encoded by Soil809|Soil809.peg.2198 and Soil809|Soil809.peg.948.
- Anthranilate + 5-Phospho-alpha-D-ribose 1-diphosphate ⇌ Diphosphate + N-(5-Phospho-D-ribosyl)anthranilate in the cytosol. MNXR95842_c, encoded by Soil809|Soil809.peg.2318.
- N-(5-Phospho-D-ribosyl)anthranilate → 1-(2-Carboxyphenylamino)-1-deoxy-D-ribulose 5-phosphate in the cytosol. MNXR103156_c, encoded by Soil809|Soil809.peg.26.
- H+ + 1-(2-Carboxyphenylamino)-1-deoxy-D-ribulose 5-phosphate → CO2 + H2O + C'-(3-Indolyl)-glycerol 3-phosphate in the cytosol. MNXR100814_c, encoded by Soil809|Soil809.peg.2201.
- L-Serine + C'-(3-Indolyl)-glycerol 3-phosphate → H2O + Glyceraldehyde 3-phosphate + L-Tryptophan in the cytosol. MNXR104343_c, encoded by Soil809|Soil809.peg.2202 and Soil809|Soil809.peg.2203.
- D-Fructose 6-phosphate ⇌ Dihydroxyacetone + Glyceraldehyde 3-phosphate in the cytosol. MNXR138326_c, no gene assigned.
- ATP + Dihydroxyacetone → H+ + ADP + Dihydroxyacetone phosphate in the cytosol. MNXR97361_c, encoded by Soil809|Soil809.peg.1412.
- Nicotinamide adenine dinucleotide phosphate + Glycerol 3-phosphate ⇌ H+ + Nicotinamide adenine dinucleotide phosphate - reduced + Dihydroxyacetone phosphate in the cytosol. MNXR99877_c, encoded by Soil809|Soil809.peg.1653.
- Dihydroxyacetone phosphate → Methylglyoxal + Phosphate in the cytosol. MNXR101551_c, encoded by Soil809|Soil809.peg.1184 (can also be spontaneous).
- H+ + Methylglyoxal + Nicotinamide adenine dinucleotide phosphate - reduced → Acetol + Nicotinamide adenine dinucleotide phosphate in the cytosol. MNXR95788_c, encoded by Soil809|Soil809.peg.1783 or Soil809|Soil809.peg.490 or Soil809|Soil809.peg.505.
- H+ + Acetol + Nicotinamide adenine dinucleotide phosphate - reduced → (S)-Propane-1,2-diol + Nicotinamide adenine dinucleotide phosphate in the cytosol. MNXR95789_c, no gene assigned.
- H+ + Nicotinamide adenine dinucleotide - reduced + L-Lactaldehyde ⇌ (S)-Propane-1,2-diol + Nicotinamide adenine dinucleotide in the cytosol. MNXR95714_c, no gene assigned.
- H2O + Methylglyoxal → H+ + (R)-lactate in the cytosol. MNXR100354_c, encoded by Soil809|Soil809.peg.1094 or Soil809|Soil809.peg.1391 or Soil809|Soil809.peg.211 or Soil809|Soil809.peg.1366.
- (R)-lactate + 2 Cytochromes-C-Oxidized → 2 H+ + Pyruvate + 2 Cytochrome c2 plus in the cytosol. MNXR140040_c, encoded by Soil809|Soil809.peg.2386.
- 3 Oxo 2 methylpropanoate + L-Alanine ⇌ L 3 Amino isobutyrate + Pyruvate in the cytosol. MNXR134416_c, encoded by Soil809|Soil809.peg.1898.
- L-Alanine + (S)-Methylmalonate semialdehyde ⇌ L 3 Amino isobutyrate + Pyruvate in the cytosol. MNXR108720_c, encoded by Soil809|Soil809.peg.1898.
- 2-Oxoglutarate + L 3 Amino isobutyrate ⇌ 2 L-Glutamate + (S)-Methylmalonate semialdehyde in the cytosol. MNXR108721_c, encoded by Soil809|Soil809.peg.196 or Soil809|Soil809.peg.1916.
- ATP + L-Glutamate + Dihydropteroate → H+ + 7,8-Dihydrofolate + ADP + Phosphate in the cytosol. MNXR138234_c, encoded by Soil809|Soil809.peg.131.
- H+ + 7,8-Dihydrofolate + Nicotinamide adenine dinucleotide phosphate - reduced ⇌ Nicotinamide adenine dinucleotide phosphate + 5,6,7,8-Tetrahydrofolate in the cytosol. MNXR97401_c, no gene assigned.
- 10-Formyltetrahydrofolate + N1-(5-Phospho-D-ribosyl)glycinamide ⇌ H+ + N2-Formyl-N1-(5-phospho-D-ribosyl)glycinamide + 5,6,7,8-Tetrahydrofolate in the cytosol. MNXR99623_c, encoded by Soil809|Soil809.peg.642.
- H2O + ATP + L-Glutamine + N2-Formyl-N1-(5-phospho-D-ribosyl)glycinamide → H+ + 2-(Formamido)-N1-(5-phospho-D-ribosyl)acetamidine + ADP + L-Glutamate + Phosphate in the cytosol. MNXR138721_c, encoded by Soil809|Soil809.peg.1086 and Soil809|Soil809.peg.1089.
- ATP + 2-(Formamido)-N1-(5-phospho-D-ribosyl)acetamidine → 2 H+ + 5-amino-1-(5-phospho-D-ribosyl)imidazole + ADP + Phosphate in the cytosol. MNXR138720_c, encoded by Soil809|Soil809.peg.1100.
- CO2 + 5-amino-1-(5-phospho-D-ribosyl)imidazole ⇌ H+ + 5-amino-1-(5-phospho-D-ribosyl)imidazole-4-carboxylate in the cytosol. MNXR95646_c, encoded by (Soil809|Soil809.peg.1463 and Soil809|Soil809.peg.1464) or (Soil809|Soil809.peg.1463 and Soil809|Soil809.peg.1526).
- ATP + L-Aspartate + 5-amino-1-(5-phospho-D-ribosyl)imidazole-4-carboxylate → H+ + (S)-2-[5-Amino-1-(5-phospho-D-ribosyl)imidazole-4-carboxamido]succinate + ADP + Phosphate in the cytosol. MNXR108987_c, encoded by Soil809|Soil809.peg.1095.
- H+ + 5-amino-1-(5-phospho-D-ribosyl)imidazole-4-carboxylate → CO2 + AIR in the cytosol. MNXR108735_c, encoded by (Soil809|Soil809.peg.1464 and Soil809|Soil809.peg.1463) or Soil809|Soil809.peg.1463 or Soil809|Soil809.peg.1464.
- ATP + AIR + Bicarbonate → H+ + 5-amino-1-(5-phospho-D-ribosyl)imidazole-4-carboxylate + ADP + Phosphate in the cytosol. MNXR134814_c, encoded by Soil809|Soil809.peg.1464 and Soil809|Soil809.peg.1463.
- ATP + L-Aspartate + 5-amino-1-(5-phospho-D-ribosyl)imidazole-4-carboxylate → H+ + ADP + Phosphate + SAICAR in the cytosol. MNXR103158_c, encoded by Soil809|Soil809.peg.1095.
- SAICAR ⇌ H+ + 5-Amino-1-(5-Phospho-D-ribosyl)imidazole-4-carboxamide + Fumarate in the cytosol. MNXR95494_c, encoded by Soil809|Soil809.peg.993.
- Menaquinol 8 + Fumarate → Succinate + Menaquinone 8 in the cytosol. MNXR99637_c, encoded by (Soil809|Soil809.peg.1424 and Soil809|Soil809.peg.1425 and Soil809|Soil809.peg.1426) or (Soil809|Soil809.peg.1423 and Soil809|Soil809.peg.1424 and Soil809|Soil809.peg.1425 and Soil809|Soil809.peg.1426).
- L-Aspartate + Menaquinone 8 → H+ + Menaquinol 8 + Iminoaspartate in the cytosol. MNXR96092_c, encoded by Soil809|Soil809.peg.2037.
- Iminoaspartate + Dihydroxyacetone phosphate → 2 H2O + Quinolinate + Phosphate in the cytosol. MNXR103400_c, encoded by Soil809|Soil809.peg.2036.
- 2 H+ + Quinolinate + 5-Phospho-alpha-D-ribose 1-diphosphate → Diphosphate + CO2 + Nicotinate D-ribonucleotide in the cytosol. MNXR101980_c, encoded by Soil809|Soil809.peg.2038.
- Nicotinate D-ribonucleotide + H2O → Nicotinate D ribonucleoside + Phosphate in the cytosol. MNXR102027_c, encoded by Soil809|Soil809.peg.1124.
- Nicotinate D ribonucleoside + Phosphate ⇌ H+ + Nicotinate + Alpha-D-Ribose 1-phosphate in the cytosol. MNXR102011_c, encoded by Soil809|Soil809.peg.1441.
- H2O + Nicotinate + ATP + 5-Phospho-alpha-D-ribose 1-diphosphate → Diphosphate + Nicotinate D-ribonucleotide + ADP + Phosphate in the cytosol. MNXR101909_c, encoded by Soil809|Soil809.peg.210.
- H+ + Nicotinate D-ribonucleotide + ATP → Diphosphate + Deamino-NAD+ in the cytosol. MNXR101978_c, encoded by Soil809|Soil809.peg.116.
- Ammonium + ATP + Deamino-NAD+ → H+ + Diphosphate + AMP + Nicotinamide adenine dinucleotide in the cytosol. MNXR101897_c, encoded by Soil809|Soil809.peg.2097.
- H2O + ATP + Deamino-NAD+ + L-Glutamine → H+ + Diphosphate + AMP + Nicotinamide adenine dinucleotide + L-Glutamate in the cytosol. MNXR97678_c, encoded by Soil809|Soil809.peg.2097.
- Ammonium + ATP + L-Glutamate → H+ + L-Glutamine + ADP + Phosphate in the cytosol. MNXR100024_c, encoded by Soil809|Soil809.peg.2100 or Soil809|Soil809.peg.301 or (Soil809|Soil809.peg.1566 and Soil809|Soil809.peg.2098 and Soil809|Soil809.peg.2100).
- Chorismate + L-Glutamine → H+ + Anthranilate + Pyruvate + L-Glutamate in the cytosol. MNXR95843_c, encoded by Soil809|Soil809.peg.1567 or Soil809|Soil809.peg.1999 or Soil809|Soil809.peg.2198.
- H+ + Pyruvate + a [pyruvate dehydrogenase E2 protein] N6-lipoyl-L-lysine → CO2 + a [pyruvate dehydrogenase E2 protein] N6-S-acetyldihydrolipoyl-L-lysine in the cytosol. MNXR123105_c, encoded by Soil809|Soil809.peg.1392 or Soil809|Soil809.peg.1001.
- Coenzyme A + a [pyruvate dehydrogenase E2 protein] N6-S-acetyldihydrolipoyl-L-lysine → a [pyruvate dehydrogenase E2 protein] N6-dihydrolipoyl-L-lysine + Acetyl-CoA in the cytosol. MNXR123104_c, encoded by Soil809|Soil809.peg.1393 or Soil809|Soil809.peg.1001.
- a [pyruvate dehydrogenase E2 protein] N6-dihydrolipoyl-L-lysine + Nicotinamide adenine dinucleotide → H+ + Nicotinamide adenine dinucleotide - reduced + a [pyruvate dehydrogenase E2 protein] N6-lipoyl-L-lysine in the cytosol. MNXR123103_c, encoded by Soil809|Soil809.peg.1001.
- Acetyl-CoA + L-Serine → Coenzyme A + O-Acetyl-L-serine in the cytosol. MNXR104275_c, encoded by Soil809|Soil809.peg.1127.
- Thiosulfate + O-Acetyl-L-serine + Reduced thioredoxin → H+ + Sulfite + Oxidized thioredoxin + Acetate + L-Cysteine in the cytosol. MNXR95636_c, encoded by Soil809|Soil809.peg.1126.
- Thiosulfate + O-Acetyl-L-serine ⇌ H+ + S-Sulfo-L-cysteine + Acetate in the cytosol. MNXR95415_c, encoded by Soil809|Soil809.peg.1270 or Soil809|Soil809.peg.1126.
- O-Acetyl-L-serine + L-Homocysteine ⇌ H+ + Acetate + L-Cystathionine in the cytosol. MNXR139782_c, encoded by Soil809|Soil809.peg.1270 or Soil809|Soil809.peg.1126.
- Acetate + ATP ⇌ Diphosphate + acetyl AMP in the cytosol. MNXR105307_c, encoded by Soil809|Soil809.peg.610.
- Coenzyme A + acetyl AMP ⇌ AMP + Acetyl-CoA in the cytosol. MNXR105304_c, encoded by Soil809|Soil809.peg.610.
- H2O + Acetyl-CoA + 3-Methyl-2-oxobutanoate → H+ + Coenzyme A + 2 Isopropylmalate in the cytosol. MNXR132738_c, encoded by Soil809|Soil809.peg.2031.
- 2 Isopropylmalate ⇌ 2-Isopropylmaleate + H2O in the cytosol. MNXR132709_c, encoded by Soil809|Soil809.peg.1650 or Soil809|Soil809.peg.1649 or (Soil809|Soil809.peg.1649 and Soil809|Soil809.peg.1650).
- 3-Carboxy-2-hydroxy-4-methylpentanoate ⇌ 2-Isopropylmaleate + H2O in the cytosol. MNXR100827_c, encoded by Soil809|Soil809.peg.1649 and Soil809|Soil809.peg.1650.
- 3 Isopropylmalate ⇌ 2-Isopropylmaleate + H2O in the cytosol. MNXR141683_c, encoded by Soil809|Soil809.peg.1650 or Soil809|Soil809.peg.1649 or (Soil809|Soil809.peg.1650 and Soil809|Soil809.peg.1649).
- Acetyl-CoA + Carboxybiotin carboxyl carrier protein → Malonyl-CoA + Holo carboxylase in the cytosol. MNXR95220_c, encoded by Soil809|Soil809.peg.1451 and Soil809|Soil809.peg.1451.
- 4 H+ + Tetradecanoate (n-C14:0) + O2 + Malonyl-CoA + 3 Nicotinamide adenine dinucleotide phosphate - reduced → Coenzyme A + CO2 + 3 H2O + 3 Nicotinamide adenine dinucleotide phosphate + Hexadecenoate (n-C16:1) in the cytosol. MNXR99400_c, encoded by Soil809|Soil809.peg.85.
- Pyruvate + Malonyl-CoA ⇌ Acetyl-CoA + Oxaloacetate in the cytosol. MNXR106487_c, encoded by Soil809|Soil809.peg.2367 or Soil809|Soil809.peg.1451.
- Acetyl-CoA + L-Homoserine → Coenzyme A + O Acetyl L homoserine C6H11NO4 in the cytosol. MNXR100736_c, encoded by Soil809|Soil809.peg.1847.
- Thiosulfate + O Acetyl L homoserine C6H11NO4 + Reduced thioredoxin → H+ + Sulfite + Homocysteine + Oxidized thioredoxin + Acetate in the cytosol. MNXR95622_c, encoded by Soil809|Soil809.peg.484 or Soil809|Soil809.peg.2316 or Soil809|Soil809.peg.485 or Soil809|Soil809.peg.1848 or Soil809|Soil809.peg.485.
- L-Cysteine + O Acetyl L homoserine C6H11NO4 ⇌ Acetate + L-Cystathionine in the cytosol. MNXR95637_c, encoded by Soil809|Soil809.peg.1271.
- O Acetyl L homoserine C6H11NO4 + L-selenocysteine ⇌ Acetate + L-selenocystathionine in the cytosol. MNXR95265_c, encoded by Soil809|Soil809.peg.1271.
- H2O + L-selenocystathionine ⇌ 2 Ammonium + Pyruvate + seleno-L-homocysteine in the cytosol. MNXR104316_c, encoded by Soil809|Soil809.peg.1271 or Soil809|Soil809.peg.821.
- Putrescine + Pyruvate ⇌ L-Alanine + 4-Aminobutanal in the cytosol. MNXR111941_c, encoded by Soil809|Soil809.peg.1898.
- L-Alanine ⇌ D-Alanine in the cytosol. MNXR95693_c, encoded by Soil809|Soil809.peg.682.
- 2 D-Alanine + ATP → H+ + D-Alanyl-D-alanine + ADP + Phosphate in the cytosol. MNXR95678_c, encoded by Soil809|Soil809.peg.979.
- UDP-N-acetylmuramoyl-L-alanyl-D-gamma-glutamyl-meso-2,6-diaminopimelate + ATP + D-Alanyl-D-alanine → H+ + UDP-N-acetylmuramoyl-L-alanyl-D-glutamyl-meso-2,6-diaminopimeloyl-D-alanyl-D-alanine + ADP + Phosphate in the cytosol. MNXR109004_c, encoded by Soil809|Soil809.peg.1655.
- UDP-N-acetylmuramoyl-L-alanyl-D-glutamyl-meso-2,6-diaminopimeloyl-D-alanyl-D-alanine + di-trans,octa-cis-undecaprenyl phosphate → Undecaprenyl-diphospho-N-acetylmuramoyl-L-alanyl-D-glutamyl-meso-2,6-diaminopimeloyl-D-alanyl-D-alanine + UMP in the cytosol. MNXR109725_c, encoded by Soil809|Soil809.peg.2349.
- ATP + L-Alanine + UDP-N-acetylmuramate → H+ + ADP + Phosphate + UDP-N-acetylmuramoyl-L-alanine in the cytosol. MNXR138901_c, encoded by Soil809|Soil809.peg.2345.
- ATP + D-Glutamate + UDP-N-acetylmuramoyl-L-alanine → H+ + ADP + Phosphate + UDP-N-acetylmuramoyl-L-alanyl-D-glutamate in the cytosol. MNXR138900_c, encoded by Soil809|Soil809.peg.2348.
- ATP + Meso-2,6-Diaminoheptanedioate + UDP-N-acetylmuramoyl-L-alanyl-D-glutamate → H+ + UDP-N-acetylmuramoyl-L-alanyl-D-gamma-glutamyl-meso-2,6-diaminopimelate + ADP + Phosphate in the cytosol. MNXR138890_c, encoded by Soil809|Soil809.peg.2351.
- L alanylglycine + H2O ⇌ Glycine + L-Alanine in the cytosol. MNXR123346_c, encoded by Soil809|Soil809.peg.2094 or Soil809|Soil809.peg.262 or Soil809|Soil809.peg.2108 or Soil809|Soil809.peg.1387 or Soil809|Soil809.peg.1368 or Soil809|Soil809.peg.1817.
- H+ + Glycine + Lipoylprotein S2X → CO2 + S Aminomethyldihydrolipoylprotein CH6NS2X in the cytosol. MNXR100067_c, encoded by Soil809|Soil809.peg.1612 or Soil809|Soil809.peg.1759.
- 5,6,7,8-Tetrahydrofolate + S Aminomethyldihydrolipoylprotein CH6NS2X → Ammonium + 5,10-Methylenetetrahydrofolate + Dihydrolipolprotein H2S2X in the cytosol. MNXR100068_c, encoded by Soil809|Soil809.peg.1610 or Soil809|Soil809.peg.1611 or Soil809|Soil809.peg.339.
- Nicotinamide adenine dinucleotide + Dihydrolipolprotein H2S2X → H+ + Nicotinamide adenine dinucleotide - reduced + Lipoylprotein S2X in the cytosol. MNXR100069_c, encoded by Soil809|Soil809.peg.1759 or Soil809|Soil809.peg.2107 or (Soil809|Soil809.peg.1442 and Soil809|Soil809.peg.1857).
- L-Serine + 5,6,7,8-Tetrahydrofolate ⇌ 5,10-Methylenetetrahydrofolate + H2O + Glycine in the cytosol. MNXR100142_c, encoded by Soil809|Soil809.peg.623.
- 5,10-Methylenetetrahydrofolate + H2O + 3-Methyl-2-oxobutanoate → 5,6,7,8-Tetrahydrofolate + 2-Dehydropantoate in the cytosol. MNXR101702_c, encoded by Soil809|Soil809.peg.2096.
- Glycine + 5,6,7,8-Tetrahydrofolate + Nicotinamide adenine dinucleotide → Nicotinamide adenine dinucleotide - reduced + CO2 + Ammonium + 5,10-Methylenetetrahydrofolate in the cytosol. MNXR100330_c, encoded by Soil809|Soil809.peg.1611 or Soil809|Soil809.peg.2107 or (Soil809|Soil809.peg.1610 and Soil809|Soil809.peg.1759) or (Soil809|Soil809.peg.1612 and Soil809|Soil809.peg.2107).
- 5,10-Methylenetetrahydrofolate + Nicotinamide adenine dinucleotide phosphate ⇌ 5,10-Methenyltetrahydrofolate + Nicotinamide adenine dinucleotide phosphate - reduced in the cytosol. MNXR101749_c, encoded by Soil809|Soil809.peg.622.
- H2O + 5,10-Methenyltetrahydrofolate ⇌ H+ + 10-Formyltetrahydrofolate in the cytosol. MNXR101748_c, encoded by Soil809|Soil809.peg.622.
- H2O + 10-Formyltetrahydrofolate → H+ + Formate + 5,6,7,8-Tetrahydrofolate in the cytosol. MNXR99669_c, encoded by Soil809|Soil809.peg.626.
- H2O + Formamidopyrimidine nucleoside triphosphate ⇌ H+ + 2 5 Diaminopyrimidine nucleoside triphosphate + Formate in the cytosol. MNXR138945_c, encoded by Soil809|Soil809.peg.1152.
- 2 5 Diaminopyrimidine nucleoside triphosphate ⇌ 2 5 Diamino 6 5 triphosphoryl 3 4 trihydroxy 2 oxopentyl amino 4 oxopyrimidine in the cytosol. MNXR105383_c, encoded by Soil809|Soil809.peg.1152.
- 2 5 Diamino 6 5 triphosphoryl 3 4 trihydroxy 2 oxopentyl amino 4 oxopyrimidine → H2O + 7 8 Dihydroneopterin 3 triphosphate in the cytosol. MNXR105370_c, encoded by Soil809|Soil809.peg.1152.
- 3 H2O + 7 8 Dihydroneopterin 3 triphosphate → 3 H+ + Dihydroneopterin + 3 Phosphate in the cytosol. MNXR139295_c, encoded by Soil809|Soil809.peg.2069.
- Dihydroneopterin → 2 Amino 4 hydroxy 6 hydroxymethyl 7 8 dihydropteridine C7H9N5O2 + Glycolaldehyde in the cytosol. MNXR138235_c, no gene assigned.
- 2 Amino 4 hydroxy 6 hydroxymethyl 7 8 dihydropteridine C7H9N5O2 + ATP → H+ + AMP + 2 Amino 4 hydroxy 6 hydroxymethyl 7 8 dihydropteridine diphosphate C7H8N5O8P2 in the cytosol. MNXR138523_c, encoded by Soil809|Soil809.peg.1155.
- 4-Aminobenzoate + 2 Amino 4 hydroxy 6 hydroxymethyl 7 8 dihydropteridine diphosphate C7H8N5O8P2 → Diphosphate + Dihydropteroate in the cytosol. MNXR138353_c, encoded by Soil809|Soil809.peg.1153 or Soil809|Soil809.peg.1155.
- 4-Aminobenzoate + 6-hydroxymethyl dihydropterin ⇌ H2O + Dihydropteroate in the cytosol. MNXR139168_c, encoded by Soil809|Soil809.peg.1153.
- ATP + 6-hydroxymethyl dihydropterin ⇌ H+ + AMP + 2 Amino 4 hydroxy 6 hydroxymethyl 7 8 dihydropteridine diphosphate C7H8N5O8P2 in the cytosol. MNXR141999_c, encoded by Soil809|Soil809.peg.1155.
- H2O + Glycolaldehyde + Nicotinamide adenine dinucleotide → 2 H+ + Nicotinamide adenine dinucleotide - reduced + Glycolate in the cytosol. MNXR100060_c, encoded by Soil809|Soil809.peg.2013.
- Glycolate + O2 → Hydrogen peroxide + Glyoxylate in the cytosol. MNXR100338_c, encoded by Soil809|Soil809.peg.2386.
- H2O + Glyoxylate + Nicotinamide adenine dinucleotide → 2 H+ + Nicotinamide adenine dinucleotide - reduced + Oxalate in the cytosol. MNXR100304_c, encoded by Soil809|Soil809.peg.2013.
- H+ + Oxalate → CO2 + Formate in the cytosol. MNXR102233_c, no gene assigned.
- Formate + Nicotinamide adenine dinucleotide phosphate ⇌ CO2 + Nicotinamide adenine dinucleotide phosphate - reduced in the cytosol. MNXR106403_c, encoded by Soil809|Soil809.peg.2206.
- H2O + oxamate ⇌ 2 Ammonium + Oxalate in the cytosol. R11617_c, encoded by Soil809|Soil809.peg.347.
- H+ + Nicotinamide adenine dinucleotide - reduced + Glyoxylate → Glycolate + Nicotinamide adenine dinucleotide in the cytosol. MNXR100331_c, encoded by Soil809|Soil809.peg.1386.
- Glycolate + Ubiquinone-8 → Ubiquinol-8 + Glyoxylate in the cytosol. MNXR100339_c, encoded by Soil809|Soil809.peg.2386.
- H2O + Glyoxylate + Propanoyl-CoA → H+ + Coenzyme A + (2R,3S)-3-methylmalate in the cytosol. MNXR121603_c, encoded by Soil809|Soil809.peg.1814.
- (2R,3S)-3-methylmalate + Nicotinamide adenine dinucleotide → Nicotinamide adenine dinucleotide - reduced + CO2 + 2-Oxobutanoate in the cytosol. MNXR106779_c, encoded by Soil809|Soil809.peg.1592.
- H+ + 2 Glyoxylate → CO2 + Tartronate semialdehyde in the cytosol. MNXR100303_c, encoded by Soil809|Soil809.peg.1583.
- Nicotinamide adenine dinucleotide + Glycerate ⇌ H+ + Nicotinamide adenine dinucleotide - reduced + Tartronate semialdehyde in the cytosol. MNXR141901_c, encoded by Soil809|Soil809.peg.1377.
- Nicotinamide adenine dinucleotide phosphate + Glycerate ⇌ H+ + Tartronate semialdehyde + Nicotinamide adenine dinucleotide phosphate - reduced in the cytosol. MNXR141902_c, encoded by Soil809|Soil809.peg.1377.
- (R)-Glycerate + Nicotinamide adenine dinucleotide ⇌ H+ + Nicotinamide adenine dinucleotide - reduced + Tartronate semialdehyde in the cytosol. MNXR100682_c, encoded by Soil809|Soil809.peg.805 or Soil809|Soil809.peg.1386.
- H+ + Tartronate semialdehyde + NAD(P)H → (R)-Glycerate + NAD(P)+ in the cytosol. MNXR124078_c, encoded by Soil809|Soil809.peg.805 or Soil809|Soil809.peg.1386.
- Succinic semialdehyde + H2O + NAD(P)+ → 2 H+ + Succinate + NAD(P)H in the cytosol. MNXR123246_c, encoded by Soil809|Soil809.peg.195.
- 2 H+ + FMN + NAD(P)H → Reduced FMN + NAD(P)+ in the cytosol. MNXR115881_c, encoded by Soil809|Soil809.peg.504.
- Coenzyme A + Malonate semialdehyde + NAD(P)+ → CO2 + Acetyl-CoA + NAD(P)H in the cytosol. MNXR123086_c, encoded by Soil809|Soil809.peg.361.
- 2 H+ + NAD(P)H + (S)-1-pyrroline-5-carboxylate → L-Proline + NAD(P)+ in the cytosol. MNXR140138_c, encoded by Soil809|Soil809.peg.778.
- L-Proline + Flavin adenine dinucleotide oxidized ⇌ 1-Pyrroline-5-carboxylate + Flavin adenine dinucleotide reduced in the cytosol. MNXR103187_c, encoded by Soil809|Soil809.peg.883.
- 1-Pyrroline-5-carboxylate + 2 H2O + Nicotinamide adenine dinucleotide → H+ + Nicotinamide adenine dinucleotide - reduced + L-Glutamate in the cytosol. MNXR102301_c, encoded by Soil809|Soil809.peg.883.
- ATP + L-Glutamate → L-Glutamate 5-phosphate + ADP in the cytosol. MNXR100277_c, encoded by Soil809|Soil809.peg.119.
- H+ + L-Glutamate 5-phosphate + Nicotinamide adenine dinucleotide phosphate - reduced → L-Glutamate 5-semialdehyde + Nicotinamide adenine dinucleotide phosphate + Phosphate in the cytosol. MNXR99896_c, encoded by Soil809|Soil809.peg.118.
- L-Glutamate 5-semialdehyde → H+ + 1-Pyrroline-5-carboxylate + H2O in the cytosol. MNXR99897_c, spontaneous (no gene).
- 2 H+ + 1-Pyrroline-5-carboxylate + Nicotinamide adenine dinucleotide phosphate - reduced → L-Proline + Nicotinamide adenine dinucleotide phosphate in the cytosol. MNXR102302_c, encoded by Soil809|Soil809.peg.778.
- L-Proline + Nicotinamide adenine dinucleotide ⇌ 2 H+ + Nicotinamide adenine dinucleotide - reduced + 1-Pyrroline-5-carboxylate in the cytosol. MNXR102303_c, encoded by Soil809|Soil809.peg.778.
- L-Proline + Ubiquinone → H+ + Ubiquinol + (S)-1-pyrroline-5-carboxylate in the cytosol. MNXR140949_c, encoded by Soil809|Soil809.peg.883.
- 2 H2O + Nicotinamide adenine dinucleotide + (S)-1-pyrroline-5-carboxylate → H+ + Nicotinamide adenine dinucleotide - reduced + L-Glutamate in the cytosol. MNXR138985_c, encoded by Soil809|Soil809.peg.883.
- H+ + L-Glutamate → CO2 + 4-Aminobutanoate in the cytosol. MNXR95942_c, encoded by Soil809|Soil809.peg.1780.
- H2O + Nicotinamide adenine dinucleotide phosphate + L-Glutamate ⇌ H+ + Ammonium + 2-Oxoglutarate + Nicotinamide adenine dinucleotide phosphate - reduced in the cytosol. MNXR100086_c, encoded by Soil809|Soil809.peg.2431.
- Coenzyme A + 2-Oxoglutarate + Nicotinamide adenine dinucleotide → Nicotinamide adenine dinucleotide - reduced + CO2 + Succinyl-CoA in the cytosol. MNXR95655_c, encoded by Soil809|Soil809.peg.1759 or Soil809|Soil809.peg.2107.
- Succinyl-CoA → (R)-Methylmalonyl-CoA in the cytosol. MNXR101661_c, no gene assigned.
- (R)-Methylmalonyl-CoA ⇌ (S)-Methylmalonyl-CoA in the cytosol. MNXR101657_c, encoded by Soil809|Soil809.peg.1366 or Soil809|Soil809.peg.424.
- Coenzyme A + methylmalonate + ATP ⇌ Diphosphate + AMP + (R)-Methylmalonyl-CoA in the cytosol. MNXR108133_c, encoded by Soil809|Soil809.peg.1050.
- H+ + Nicotinamide adenine dinucleotide phosphate - reduced + Succinyl-CoA ⇌ Coenzyme A + Succinic semialdehyde + Nicotinamide adenine dinucleotide phosphate in the cytosol. MNXR104542_c, encoded by Soil809|Soil809.peg.195.
- Succinic semialdehyde + H2O + Nicotinamide adenine dinucleotide phosphate → 2 H+ + Succinate + Nicotinamide adenine dinucleotide phosphate - reduced in the cytosol. MNXR104541_c, encoded by Soil809|Soil809.peg.1389 or Soil809|Soil809.peg.195 or Soil809|Soil809.peg.2390.
- Oxo-glutarate-dehydrogenase-DH-lipoyl + Succinyl-CoA ⇌ Coenzyme A + a [2-oxoglutarate dehydrogenase E2 protein] N6-S-succinyldihydrolipoyl-L-lysine in the cytosol. MNXR123108_c, encoded by Soil809|Soil809.peg.1808 or Soil809|Soil809.peg.2106.
- itaconate + Succinyl-CoA → itaconyl-CoA + Succinate in the cytosol. MNXR107488_c, encoded by Soil809|Soil809.peg.1299 or Soil809|Soil809.peg.2391.
- Coenzyme A + itaconate + ATP ⇌ itaconyl-CoA + ADP + Phosphate in the cytosol. MNXR100884_c, encoded by Soil809|Soil809.peg.649 or Soil809|Soil809.peg.650.
- H+ + 2-Oxoglutarate + L-Glutamine + Nicotinamide adenine dinucleotide phosphate - reduced → Nicotinamide adenine dinucleotide phosphate + 2 L-Glutamate in the cytosol. MNXR100291_c, encoded by Soil809|Soil809.peg.2205 and Soil809|Soil809.peg.2206.
- D-Glutamate ⇌ L-Glutamate in the cytosol. MNXR100288_c, encoded by Soil809|Soil809.peg.208.
- ATP + L-Glutamate + TRNA (Glu) → Diphosphate + AMP + L-Glutamyl-tRNA(Glu) in the cytosol. MNXR100295_c, no gene assigned.
- H+ + Nicotinamide adenine dinucleotide phosphate - reduced + L-Glutamyl-tRNA(Glu) → L-Glutamate 1-semialdehyde + Nicotinamide adenine dinucleotide phosphate + TRNA (Glu) in the cytosol. MNXR100294_c, encoded by Soil809|Soil809.peg.906.
- L-Glutamate 1-semialdehyde → 5-Amino-4-oxopentanoate in the cytosol. MNXR99850_c, encoded by Soil809|Soil809.peg.427 or Soil809|Soil809.peg.899.
- 2 5-Amino-4-oxopentanoate → H+ + 2 H2O + Porphobilinogen in the cytosol. MNXR103095_c, encoded by Soil809|Soil809.peg.900.
- H2O + 4 Porphobilinogen → 4 Ammonium + Hydroxymethylbilane in the cytosol. MNXR100658_c, encoded by Soil809|Soil809.peg.901.
- Hydroxymethylbilane → H2O + Uroporphyrinogen III in the cytosol. MNXR105139_c, encoded by Soil809|Soil809.peg.895.
- 4 H+ + Uroporphyrinogen III → 4 CO2 + Coproporphyrinogen III in the cytosol. MNXR105140_c, encoded by Soil809|Soil809.peg.905.
- 2 H+ + O2 + Coproporphyrinogen III → 2 CO2 + 2 H2O + Protoporphyrinogen IX in the cytosol. MNXR96880_c, encoded by Soil809|Soil809.peg.2020.
- Protoporphyrinogen IX + 1.5 O2 → 3 H2O + Protoporphyrin in the cytosol. MNXR103128_c, encoded by Soil809|Soil809.peg.1877 or Soil809|Soil809.peg.904.
- Fe2+ + Protoporphyrin → 2 H+ + Protoheme in the cytosol. MNXR99471_c, encoded by Soil809|Soil809.peg.902.
- H2O + Protoheme + Farnesyl diphosphate → Diphosphate + 2 hemeO in the cytosol. MNXR115959_c, encoded by Soil809|Soil809.peg.2235.
- H2O + Farnesyl diphosphate + Heme ⇌ H+ + Diphosphate + hemeO in the cytosol. MNXR139535_c, encoded by Soil809|Soil809.peg.2235.
- Fe2+ + Protoporphyrin ⇌ 2 H+ + Heme in the cytosol. MNXR138966_c, encoded by Soil809|Soil809.peg.902.
- Protoporphyrinogen IX + 3 O2 → 3 Hydrogen peroxide + Protoporphyrin in the cytosol. MNXR103132_c, encoded by Soil809|Soil809.peg.904.
- ATP + 2 L-Glutamate + TRNA (Glu) → Diphosphate + AMP + an L-glutamyl-[tRNAGlu] in the cytosol. MNXR115926_c, encoded by Soil809|Soil809.peg.1625.
- H+ + Nicotinamide adenine dinucleotide phosphate - reduced + an L-glutamyl-[tRNAGlu] → L-Glutamate 1-semialdehyde + Nicotinamide adenine dinucleotide phosphate + TRNA (Glu) in the cytosol. MNXR115933_c, encoded by Soil809|Soil809.peg.906.
- 3-(Imidazol-4-yl)-2-oxopropyl phosphate + L-Glutamate → L-Histidinol phosphate + 2-Oxoglutarate in the cytosol. MNXR95852_c, encoded by Soil809|Soil809.peg.29 or Soil809|Soil809.peg.998.
- L-Histidinol phosphate + H2O → L-Histidinol + Phosphate in the cytosol. MNXR100642_c, encoded by Soil809|Soil809.peg.159.
- L-Histidinol + H2O + 2 Nicotinamide adenine dinucleotide → 3 H+ + 2 Nicotinamide adenine dinucleotide - reduced + L-Histidine in the cytosol. MNXR100587_c, encoded by Soil809|Soil809.peg.2334.
- L-Histidine → Ammonium + Urocanate in the cytosol. MNXR100639_c, encoded by Soil809|Soil809.peg.723.
- H2O + Urocanate → 4-Imidazolone-5-propanoate in the cytosol. MNXR105150_c, encoded by Soil809|Soil809.peg.722.
- H2O + 4-Imidazolone-5-propanoate → H+ + N-Formimidoyl-L-glutamate in the cytosol. MNXR100896_c, encoded by Soil809|Soil809.peg.720.
- H2O + N-Formimidoyl-L-glutamate → Formamide + L-Glutamate in the cytosol. MNXR99593_c, encoded by Soil809|Soil809.peg.721.
- Formamide + H2O → Ammonium + Formate in the cytosol. MNXR99615_c, encoded by Soil809|Soil809.peg.555.
- 2-Oxoglutarate + L-Phenylalanine ⇌ L-Glutamate + Phenylpyruvate in the cytosol. MNXR138701_c, encoded by Soil809|Soil809.peg.1250 or Soil809|Soil809.peg.980.
- 3-Phosphohydroxypyruvate + L-Glutamate → 2-Oxoglutarate + O-Phospho-L-serine in the cytosol. MNXR103225_c, encoded by Soil809|Soil809.peg.581.
- 2-Oxoglutarate + Ornithine → L-Glutamate 5-semialdehyde + L-Glutamate in the cytosol. MNXR102220_c, no gene assigned.
- H2O + L-Glutamate 5-semialdehyde + Nicotinamide adenine dinucleotide → 2 H+ + Nicotinamide adenine dinucleotide - reduced + L-Glutamate in the cytosol. MNXR103352_c, encoded by Soil809|Soil809.peg.883.
- 2-Oxoglutarate + L-Tryptophan ⇌ Indolepyruvate C11H8NO3 + L-Glutamate in the cytosol. MNXR104947_c, encoded by Soil809|Soil809.peg.853 or Soil809|Soil809.peg.980.
- Pyruvate + L-Tryptophan ⇌ Indolepyruvate C11H8NO3 + L-Alanine in the cytosol. MNXR113546_c, encoded by Soil809|Soil809.peg.29 or Soil809|Soil809.peg.998.
- ATP + L-Alanine + UDP MurNAc → H+ + ADP + Phosphate + UDP-N-acetylmuramoyl-L-alanine in the cytosol. MNXR141984_c, encoded by Soil809|Soil809.peg.2345.
- ATP + L-Alanine + UDP-N-acetyl-α-D-muramate → H+ + UDP-N-acetyl-alpha-D-muramoyl-L-alanine + ADP + Phosphate in the cytosol. MNXR141024_c, encoded by Soil809|Soil809.peg.2345.
- UDP-N-acetyl-alpha-D-muramoyl-L-alanine + ATP + D-Glutamate → H+ + ADP + Phosphate + UDP-N-acetyl-alpha-D-muramoyl-L-alanyl-D-glutamate in the cytosol. MNXR105038_c, encoded by Soil809|Soil809.peg.2348.
- ATP + Meso-2,6-Diaminoheptanedioate + UDP-N-acetyl-alpha-D-muramoyl-L-alanyl-D-glutamate → H+ + UDP-N-acetylmuramoyl-L-alanyl-D-gamma-glutamyl-meso-2,6-diaminopimelate + ADP + Phosphate in the cytosol. MNXR107722_c, encoded by Soil809|Soil809.peg.2351.
- Pyruvate + Taurine ⇌ L-Alanine + sulfoacetaldehyde in the cytosol. MNXR109738_c, encoded by Soil809|Soil809.peg.1898.
- 2-Oxoglutarate + Taurine ⇌ sulfoacetaldehyde + 2 L-Glutamate in the cytosol. MNXR107118_c, encoded by Soil809|Soil809.peg.219.
- 2-Oxoglutarate + L-Tyrosine ⇌ 3-(4-Hydroxyphenyl)pyruvate + L-Glutamate in the cytosol. MNXR105000_c, encoded by Soil809|Soil809.peg.1250.
- H2O + L-Tyrosine + Nicotinamide adenine dinucleotide ⇌ H+ + Nicotinamide adenine dinucleotide - reduced + 2 Ammonium + 3-(4-Hydroxyphenyl)pyruvate in the cytosol. MNXR113232_c, encoded by Soil809|Soil809.peg.563.